# Cardiolipin Biosynthesis CL(18:2(9Z,12Z)/16:0/16:0/18:0) (SMP0294469, PW300097)

Organism: Mus musculus
Category: Metabolite Pathway / Metabolic
Propagated by homology from PW218532

## Reactions among these elements
1. Cytidine triphosphate + PA(18:2(9Z,12Z)/16:0) => Pyrophosphate + CDP-DG(18:2(9Z,12Z)/16:0); catalyst: Phosphatidate cytidylyltransferase 2 (Cds2)
2. Dihydroxyacetone phosphate + NADH => Glycerol 3-phosphate + NAD; catalyst: Glycerol-3-phosphate dehydrogenase [NAD(+)], cytoplasmic (Gpd1)
3. CDP-DG(18:2(9Z,12Z)/16:0) + Glycerol 3-phosphate => PGP(18:2(9Z,12Z)/16:0) + Cytidine monophosphate; catalyst: CDP-diacylglycerol--glycerol-3-phosphate 3-phosphatidyltransferase, mitochondrial (Pgs1)
4. Linoleoyl-CoA + Glycerol 3-phosphate => Coenzyme A + LysoPA(18:2(9Z,12Z)/0:0); catalyst: Glycerol-3-phosphate acyltransferase (Gpam), glycerol-3-phosphate acyltransferase

## Proteins
Glycerol-3-phosphate dehydrogenase [NAD(+)], cytoplasmic (Gpd1, P13707); Glycerol-3-phosphate dehydrogenase [NAD(+)], cytoplasmic (Gpd1, Q5DTS5); 1-Acyl-sn-glycerol-3-phosphate acyltransferase epsilon (Agpat5, Q9D1E8); 1-acyl-sn-glycerol-3-phosphate acyltransferase epsilon (Agpat5, Q8CGN6); Phosphatidate cytidylyltransferase 2 (Cds2, Q99L43); Phosphatidate cytidylyltransferase 2 (Cds2, Q6NSU1); CDP-diacylglycerol--glycerol-3-phosphate 3-phosphatidyltransferase, mitochondrial (Pgs1, Q8BHF7); CDP-diacylglycerol--glycerol-3-phosphate 3-phosphatidyltransferase, mitochondrial (Pgs1, Q8R4R7); Phosphatidylglycerophosphatase and protein-tyrosine phosphatase 1 (Ptpmt1, Q66GT5); Phosphatidylglycerophosphatase and protein-tyrosine phosphatase 1 (Ptpmt1, Q9D622); Glycerol-3-phosphate acyltransferase; Cardiolipin synthase

## Genes in the diagram
Gpam, Crls1

## Metabolites
CDP-DG(16:0/18:0); CDP-DG(18:2(9Z,12Z)/16:0); Coenzyme A; Cytidine monophosphate; Cytidine triphosphate; Dihydroxyacetone phosphate; Glycerol 3-phosphate; Hydrogen Ion; Linoleoyl-CoA; LysoPA(18:2(9Z,12Z)/0:0); NAD; NADH; PA(18:2(9Z,12Z)/16:0); PG(16:0/16:0); PGP(18:2(9Z,12Z)/16:0); Phosphate; Pyrophosphate; Water

## Description
Cardiolipin (CL) is an important component of the inner mitochondrial membrane where it constitutes about 20% of the total lipid composition. It is essential for the optimal function of numerous enzymes that are involved in mitochondrial energy metabolism (Wikipedia). Cardiolipin biosynthesis occurs mainly in the mitochondria, but there also exists an alternative synthesis route for CDP-diacylglycerol that takes place in the endoplasmic reticulum. This second route may supplement this pathway. All membrane-localized enzymes are coloured dark green in the image. First, dihydroxyacetone phosphate (or glycerone phosphate) from glycolysis is used by the cytosolic enzyme glycerol-3-phosphate dehydrogenase [NAD(+)] to synthesize sn-glycerol 3-phosphate. Second, the mitochondrial outer membrane enzyme glycerol-3-phosphate acyltransferase esterifies an acyl-group to the sn-1 position of sn-glycerol 3-phosphate to form 1-acyl-sn-glycerol 3-phosphate (lysophosphatidic acid or LPA). Third, the enzyme 1-acyl-sn-glycerol-3-phosphate acyltransferase converts LPA into phosphatidic acid (PA or 1,2-diacyl-sn-glycerol 3-phosphate) by esterifying an acyl-group to the sn-2 position of the glycerol backbone. PA is then transferred to the inner mitochondrial membrane to continue cardiolipin synthesis. Fourth, magnesium-dependent phosphatidate cytidylyltransferase catalyzes the conversion of PA into CDP-diacylglycerol. Fifth, CDP-diacylglycerol--glycerol-3-phosphate 3-phosphatidyltransferase synthesizes phosphatidylglycerophosphate (PGP). Sixth, phosphatidylglycerophosphatase and protein-tyrosine phosphatase dephosphorylates PGP to form phosphatidylglycerol (PG). Last, cardiolipin synthase catalyzes the synthesis of cardiolipin by transferring a phosphatidyl group from a second CDP-diacylglycerol to PG. It requires a divalent metal cation cofactor.

## References
PMID 3027100, PMID 3755721, PMID 3015943, PMID 1721057, PMID 16682971, PMID 16141072